12842 (SBRG/Pseudomonas_putida_GEMs): Aromatic Compounds Degradation, Toluene Pathway
Organism: an organism or community that the file does not name
25 reactions and 16 genes.
The model file names no subsystems; reactions are grouped by the subsystem or pathway that their identifiers have in BiGG, VMH, KEGG or MetaCyc, so a group may be only a fragment of its pathway.

1. catechol 2 3 dioxygenase (CAT23DOX), EC 1.13.11.2
   Catechol + O2 -> 2-Hydroxymuconate semialdehyde  (cytosol)
   Genes: pWW0_097

2. 2 Hydroxymuconate semialdehyde (HMSD), EC 1.2.1.85
   2-Hydroxymuconate semialdehyde + H2O + NAD+ -> 2-Hydroxymuconate + 3 H+ + NADH  (cytosol)
   Genes: pWW0_096

3. 4 oxalocrotonate tautomerase (4OT), EC 5.3.2.6
   2-Hydroxymuconate <-> 4-oxalocrotonate  (cytosol)
   Genes: pWW0_090 or PP_2504

4. 4 oxalocrotonate decarboxylase (4OD)
   H+ + 4-oxalocrotonate -> CO2 + 2-Oxopent-4-enoate  (cytosol)
   Genes: pWW0_091

5. 2 hydroxymuconic semi aldehyde (HMSH), EC 3.7.1.9
   2-Hydroxymuconate semialdehyde + H2O -> Formate + 2 H+ + 2-Oxopent-4-enoate  (cytosol)
   Genes: pWW0_095

6. toluene monooxygenase pWW0 (MXMO), EC 1.14.13.-, 1.14.13.
   H+ + M-Xylene + NADH + O2 -> 3-methylbenzyl alcohol + H2O + NAD+  (cytosol)
   Genes: pWW0_129 and pWW0_130

7. Benzyl alcohol dehydrogenase (3MBZALDH), EC 1.1.1.90
   3-methylbenzyl alcohol + NAD+ -> 3-Methylbenzaldehyde + H+ + NADH  (cytosol)
   Genes: pWW0_128

8. Benzaldehyde dehydrogenase (3MBZDH), EC 1.2.1.7
   3-Methylbenzaldehyde + H2O + NAD+ -> 2 H+ + M-toluate + NADH  (cytosol)
   Genes: pWW0_131

9. benzoate 1 2 dioxygenase (MTOLDOX), EC 1.14.12.10
   H+ + M-toluate + NADH + O2 -> 1,2-Dihydroxy-3-methylcyclohexa-3,5-dienecarboxylate + NAD+  (cytosol)
   Genes: pWW0_102 and pWW0_101 and pWW0_100

10. 1 2 dihydrodihydroxybenzoate dehydrogenase (DH3MCHCDH), EC 1.3.1.-
   1,2-Dihydroxy-3-methylcyclohexa-3,5-dienecarboxylate + NAD+ -> 3-Methylcatechol + CO2 + NADH  (cytosol)
   Genes: pWW0_099

11. catechol 2 3 dioxygenase m xylene (3MCAT23DOX), EC 1.13.11.2
   3-Methylcatechol + O2 -> 2-Hydroxy-6-keto-2,4-heptadienoate + H+  (cytosol)
   Genes: pWW0_097

12. 2 hydroxymuconic semi aldehyde m xylene (HMSH3), EC 3.7.1, 3.7.1.-
   2-Hydroxy-6-keto-2,4-heptadienoate + H2O -> Acetate + 2-Hydroxy-2,4-pentadienoate + H+  (cytosol)
   Genes: pWW0_095

13. toluene monooxygenase pWW0 (PXMO), EC 1.14.13.-, 1.14.13.
   H+ + NADH + O2 + P-methyltoluene -> 4-methylbenzyl alcohol + H2O + NAD+  (cytosol)
   Genes: pWW0_129 and pWW0_130

14. Benzyl alcohol dehydrogenase (4MBZALDH), EC 1.1.1.90
   4-methylbenzyl alcohol + NAD+ -> P-methylbenzaldehyde + H+ + NADH  (cytosol)
   Genes: pWW0_128

15. Benzaldehyde dehydrogenase (4MBZDH), EC 1.2.1.7
   P-methylbenzaldehyde + H2O + NAD+ -> 2 H+ + NADH + P-toluate  (cytosol)
   Genes: pWW0_131

16. benzoate 1 2 dioxygenase (PTOLDOX), EC 1.14.12.10
   H+ + NADH + O2 + P-toluate -> Cis-1,2-Dihydroxy-4-methylcyclohexa-3,5-diene-1-carboxylate + NAD+  (cytosol)
   Genes: pWW0_102 and pWW0_101 and pWW0_100

17. 1 2 dihydrodihydroxybenzoate dehydrogenase (DH4MCHCDH), EC 1.3.1.67
   Cis-1,2-Dihydroxy-4-methylcyclohexa-3,5-diene-1-carboxylate + NAD+ -> 4-Methylcatechol + CO2 + NADH  (cytosol)
   Genes: pWW0_099

18. catechol 2 3 dioxygenase (4MCAT23DOX), EC 1.13.11.2
   4-Methylcatechol + O2 -> H+ + 2-Hydroxy-5-methyl-cis,cis-muconic semialdehyde  (cytosol)
   Genes: pWW0_097

19. 2 Hydroxymuconate semialdehyde (HMSD2), EC 1.2.1.32
   H2O + 2-Hydroxy-5-methyl-cis,cis-muconic semialdehyde + NAD+ -> 2 H+ + 2-Hydroxy-5-methyl-cis,cis-muconate + NADH  (cytosol)
   Genes: pWW0_096

20. 4 oxalocrotonate tautomerase pXylene (4OT2), EC 5.3.2.6
   2-Hydroxy-5-methyl-cis,cis-muconate <-> 2-oxo-5-methyl-cis-muconate  (cytosol)
   Genes: pWW0_090 or PP_2504

21. 4 oxalocrotonate decarboxylase p xylene (4OD2), EC 4.1.1.77
   2-oxo-5-methyl-cis-muconate + H+ -> 2-Hydroxy-cis-hex-2,4-dienoate + CO2  (cytosol)
   Genes: pWW0_091

22. 2 oxopent 4 enoate hydratase p xylene (OP4ENH2), EC 4.2.1.80
   2-Hydroxy-cis-hex-2,4-dienoate + H2O -> 4-Hydroxy-2-oxohexanoic acid  (cytosol)
   Genes: pWW0_094

23. 4 hydroxy 2 oxopentanoate aldolase p xylene (HOPNTAL2), EC 4.1.2, 4.1.2.n4, 4.1.3.39
   4-Hydroxy-2-oxohexanoic acid -> Propanal + Pyruvate  (cytosol)
   Genes: pWW0_092

24. 2 hydroxymuconic semi aldehyde p xylene (HMSH2), EC 3.7.1.9
   H2O + 2-Hydroxy-5-methyl-cis,cis-muconic semialdehyde -> 2-Hydroxy-cis-hex-2,4-dienoate + Formate + H+  (cytosol)
   Genes: pWW0_095

25. toluene monooxygenase pWW0 (XMO), EC 1.14.13, 1.14.13.
   H+ + NADH + O2 + Toluene -> Benzyl alcohol + H2O + NAD+  (cytosol)
   Genes: pWW0_129 and pWW0_130